Pentose Phosphate Pathway in an organism or community that the file does not name
Subsystem of iRBC283 (SysBioengLab/IIQ3823-Optimization-of-Metabolic-Networks), a genome-scale metabolic model of an organism or community that the file does not name. It holds 10 reactions and 12 genes.

1. Glucose 6-phosphate dehydrogenase, EC 1.1.1.363, 1.1.1.49
   D-Glucose 6-phosphate + NADP+ <=> 6-phospho-D-glucono-1,5-lactone + H+ + NADPH  (cytosol)
   Genes: G6pd_AT1

2. 6-phosphogluconolactonase, EC 3.1.1.31
   6-phospho-D-glucono-1,5-lactone + H2O => 6-Phospho-D-gluconate + H+  (cytosol)
   Genes: Pgls_AT1

3. Phosphogluconate dehydrogenase, EC 1.1.1.351, 1.1.1.44
   6-Phospho-D-gluconate + NADP+ => CO2 + NADPH + D-Ribulose 5-phosphate  (cytosol)
   Genes: Pgd_AT1

4. Ribulose 5-phosphate 3-epimerase, EC 5.1.3.1
   D-Ribulose 5-phosphate <=> D-Xylulose 5-phosphate  (cytosol)
   Genes: Rpe_AT2 or Rpe_AT1

5. Transketolase, EC 2.2.1.1
   Alpha-D-Ribose 5-phosphate + D-Xylulose 5-phosphate <=> Glyceraldehyde 3-phosphate + Sedoheptulose 7-phosphate  (cytosol)
   Genes: Tkt_AT1

6. Transaldolase, EC 2.2.1.2
   Glyceraldehyde 3-phosphate + Sedoheptulose 7-phosphate <=> D-Erythrose 4-phosphate + D-Fructose 6-phosphate  (cytosol)
   Genes: Taldo1_AT1

7. Transketolase, EC 2.2.1.1
   D-Erythrose 4-phosphate + D-Xylulose 5-phosphate <=> D-Fructose 6-phosphate + Glyceraldehyde 3-phosphate  (cytosol)
   Genes: Tkt_AT1

8. Ribose-5-phosphate isomerase, EC 5.3.1.6
   Alpha-D-Ribose 5-phosphate <=> D-Ribulose 5-phosphate  (cytosol)
   Genes: Rpia_AT1

9. Phosphopentomutase, EC 5.4.2, 5.4.2.2, 5.4.2.7
   Alpha-D-Ribose 1-phosphate <=> Alpha-D-Ribose 5-phosphate  (cytosol)
   Genes: Pgm1_AT1

10. Phosphoribosylpyrophosphate synthetase, EC 2.7.6.1
   ATP C10H12N5O13P3 + Alpha-D-Ribose 5-phosphate <=> AMP C10H12N5O7P + H+ + 5-Phospho-alpha-D-ribose 1-diphosphate  (cytosol)
   Genes: Prps1l1_AT1 or Prps1l1_AT2 or Prps1_AT1